ecModel_batch_improved (Yeast-Species-GEMs, ec_yHMPu5000034710_Kluyveromyces_dobzhanskii_GEM): Reactions with no subsystem (part 2 of 19)
Organism: an organism that the file does not name
3459 reactions and 605 genes.

202. deoxyadenylate kinase (reversible) (No1)
   ADP + dADP + 3.5476e-07 prot_A0A0A8L4N3 → ATP + dAMP  (cytoplasm)
   Genes: A0A0A8L4N3_9SACH

203. Endopolyphosphatase (EC 3.6.1.10) (Deoxyadenosine triphosphate phosphohydrolase) (dATP phosphohydrolase) (EC 3.6.1.-) (Exopolyphosphatase) (EC 3.6.1.11) (Phosphate metabolism protein 5) (No1)
   dATP + H2O + 1.8057e-09 prot_A0A0A8L1S7 → dADP + H+ + phosphate  (cytoplasm)
   Genes: A0A0A8L1S7_9SACH

204. TRX1 disulphide transport
   TRX1 disulphide [cytoplasm] → TRX1 disulphide [nucleus]
   Note: NOTES: added after Gapfilling (PR #185); MNXR104921

205. TRX1 disulphide transport (reversible)
   TRX1 disulphide [nucleus] → TRX1 disulphide [cytoplasm]
   Note: NOTES: added after Gapfilling (PR #185); MNXR104921

206. ribonucleoside-triphosphate reductase (CTP)
   CTP + TRX1 → dCTP + H2O + TRX1 disulphide  (cytoplasm)
   Genes: A0A0A8L9B0_9SACH

207. ribonucleoside-triphosphate reductase (GTP)
   GTP + TRX1 → dGTP + H2O + TRX1 disulphide  (cytoplasm)
   Genes: A0A0A8L9B0_9SACH

208. nucleoside-triphosphatase (dGTP)
   dGTP + H2O → dGDP + H+ + phosphate  (cytoplasm)

209. dGDP transport
   dGDP [cytoplasm] → dGDP [nucleus]

210. dGDP transport (reversible)
   dGDP [nucleus] → dGDP [cytoplasm]

211. nucleoside-diphosphatase (dGDP)
   dGDP + H2O → dGMP + H+ + phosphate  (cytoplasm)

212. 2'-Deoxyguanosine 5'-triphosphate diphosphohydrolase (No1)
   dGTP + H2O + 6.1866e-07 prot_A0A0A8LCS5 → dGMP + diphosphate + H+  (cytoplasm)
   Genes: A0A0A8LCS5_9SACH

213. ribonucleoside-triphosphate reductase (UTP)
   UTP + TRX1 → dUTP + H2O + TRX1 disulphide  (cytoplasm)
   Genes: A0A0A8L9B0_9SACH

214. reduced thioredoxin transport
   TRX1 [cytoplasm] → TRX1 [peroxisome]

215. reduced thioredoxin transport (reversible)
   TRX1 [peroxisome] → TRX1 [cytoplasm]

216. L-methionine:thioredoxin-disulfide S-oxidoreductase (reversible), EC 1.8.4.11
   TRX1 + L-methionine (S)-S-oxide → H2O + L-methionine + TRX1 disulphide  (cytoplasm)
   Genes: A0A0A8KYZ4_9SACH
   Note: NOTES: added after new annotation (PR #142)

217. L-methionine transport, vacuoluar
   L-methionine [cytoplasm] → L-methionine [vacuole]
   Note: NOTES: added after the Biolog update (PR #149); L-methionine_N Source

218. L-methionine transport, vacuoluar (reversible)
   L-methionine [vacuole] → L-methionine [cytoplasm]
   Note: NOTES: added after the Biolog update (PR #149); L-methionine_N Source

219. L-methionine transport (reversible)
   H+ [cytoplasm] + L-methionine [cytoplasm] → H+ [extracellular] + L-methionine [extracellular]
   Genes: A0A0A8L199_9SACH or yHMPu5000034710_Kluyveromyces_dobzhanskii@Seq_2536 or A0A0A8L8A9_9SACH or A0A0A8L0R6_9SACH or A0A0A8L147_9SACH or A0A0A8L0D3_9SACH or A0A0A8LCP7_9SACH

220. L-methionine transport
   H+ [extracellular] + L-methionine [extracellular] → H+ [cytoplasm] + L-methionine [cytoplasm]
   Genes: A0A0A8L199_9SACH or yHMPu5000034710_Kluyveromyces_dobzhanskii@Seq_2536 or A0A0A8L8A9_9SACH or A0A0A8L0R6_9SACH or A0A0A8L147_9SACH or A0A0A8L0D3_9SACH or A0A0A8LCP7_9SACH

221. N-Acyl-Aliphatic-L-Amino Acid Amidohydrolase (reversible), EC 3.5.1.14
   acetate + L-methionine → H2O + N(alpha)-acetyl-L-methionine  (cytoplasm)
   Note: NOTES: added after the Biolog update (PR #149); bigg:RE2640C;N(alpha)-acetyl-L-methionine_S Source

222. N-Acyl-Aliphatic-L-Amino Acid Amidohydrolase, EC 3.5.1.14
   H2O + N(alpha)-acetyl-L-methionine → acetate + L-methionine  (cytoplasm)
   Note: NOTES: added after the Biolog update (PR #149); bigg:RE2640C;N(alpha)-acetyl-L-methionine_S Source

223. acetate transport
   acetate [cytoplasm] → acetate [extracellular]
   Genes: A0A0A8L6Q6_9SACH or A0A0A8L0K5_9SACH

224. acetate transport (reversible)
   acetate [extracellular] → acetate [cytoplasm]
   Genes: A0A0A8L6Q6_9SACH or A0A0A8L0K5_9SACH

225. acetate transport
   acetate [cytoplasm] → acetate [nucleus]

226. acetate transport (reversible)
   acetate [nucleus] → acetate [cytoplasm]

227. Carboxylic ester hydrolases, EC 3.1.1.-, 3.1.1.2
   acetate + H+ + Hydroquinone → H2O + 4-hydroxyphenyl acetate  (cytoplasm)
   Note: NOTES: metabolites observed in metabolomics data (PR #156)

228. acetate transport
   acetate [cytoplasm] → acetate [endoplasmic reticulum]
   Note: NOTES: added after Gapfilling (PR #185); MNXR95431

229. acetate transport (reversible)
   acetate [endoplasmic reticulum] → acetate [cytoplasm]
   Note: NOTES: added after Gapfilling (PR #185); MNXR95431

230. N-Acetylmethionine transport via proton symport (reversible)
   H+ [cytoplasm] + N(alpha)-acetyl-L-methionine [cytoplasm] → H+ [extracellular] + N(alpha)-acetyl-L-methionine [extracellular]
   Note: NOTES: added after the Biolog update (PR #149); seed:rxn12570;N(alpha)-acetyl-L-methionine_S Source

231. N-Acetylmethionine transport via proton symport
   H+ [extracellular] + N(alpha)-acetyl-L-methionine [extracellular] → H+ [cytoplasm] + N(alpha)-acetyl-L-methionine [cytoplasm]
   Note: NOTES: added after the Biolog update (PR #149); seed:rxn12570;N(alpha)-acetyl-L-methionine_S Source

232. Methionine aminopeptidase 2 (MAP 2) (MetAP 2) (EC 3.4.11.18) (Peptidase M) (reversible) (arm)
   L-methionine + L-alanine → pmet_r_4156_REV  (vacuole)
   Genes: A0A0A8L683_9SACH or A0A0A8L7D3_9SACH

233. Methionine aminopeptidase 2 (MAP 2) (MetAP 2) (EC 3.4.11.18) (Peptidase M) (reversible) (No1)
   1.177e-05 prot_A0A0A8L683 [cytoplasm] + pmet_r_4156_REV [vacuole] → H2O [vacuole] + Met-Ala [vacuole]
   Genes: A0A0A8L683_9SACH

234. Met-Ala transport via proton symport (cytosol to vacuole) (reversible)
   H+ [vacuole] + Met-Ala [vacuole] → H+ [cytoplasm] + Met-Ala [cytoplasm]
   Note: NOTES: added after the Biolog update (PR #149); Met-Ala_N Source

235. Met-Ala transport via proton symport (cytosol to vacuole)
   H+ [cytoplasm] + Met-Ala [cytoplasm] → H+ [vacuole] + Met-Ala [vacuole]
   Note: NOTES: added after the Biolog update (PR #149); Met-Ala_N Source

236. Methionine aminopeptidase 2 (MAP 2) (MetAP 2) (EC 3.4.11.18) (Peptidase M) (arm)
   H2O + Met-Ala → pmet_r_4156  (vacuole)
   Genes: A0A0A8L683_9SACH or A0A0A8L7D3_9SACH

237. Methionine aminopeptidase 2 (MAP 2) (MetAP 2) (EC 3.4.11.18) (Peptidase M) (No1)
   pmet_r_4156 [vacuole] + 1.177e-05 prot_A0A0A8L683 [cytoplasm] → L-methionine [vacuole] + L-alanine [vacuole]
   Genes: A0A0A8L683_9SACH

238. Methionine aminopeptidase 2 (MAP 2) (MetAP 2) (EC 3.4.11.18) (Peptidase M) (No2)
   pmet_r_4156 [vacuole] + 1.177e-05 prot_A0A0A8L7D3 [cytoplasm] → L-methionine [vacuole] + L-alanine [vacuole]
   Genes: A0A0A8L7D3_9SACH

239. Met-Ala transport via proton symport (extracellular to cytosol) (reversible)
   H+ [cytoplasm] + Met-Ala [cytoplasm] → H+ [extracellular] + Met-Ala [extracellular]
   Genes: A0A0A8L6C7_9SACH or A0A0A8L320_9SACH or A0A0A8L8T9_9SACH or A0A0A8L6C7_9SACH
   Note: NOTES: added after the Biolog update (PR #149); Met-Ala_N Source

240. Met-Ala transport via proton symport (extracellular to cytosol)
   H+ [extracellular] + Met-Ala [extracellular] → H+ [cytoplasm] + Met-Ala [cytoplasm]
   Genes: A0A0A8L6C7_9SACH or A0A0A8L320_9SACH or A0A0A8L8T9_9SACH or A0A0A8L6C7_9SACH
   Note: NOTES: added after the Biolog update (PR #149); Met-Ala_N Source

241. Methionine aminopeptidase 2 (MAP 2) (MetAP 2) (EC 3.4.11.18) (Peptidase M) (reversible) (No2)
   1.177e-05 prot_A0A0A8L7D3 [cytoplasm] + pmet_r_4156_REV [vacuole] → H2O [vacuole] + Met-Ala [vacuole]
   Genes: A0A0A8L7D3_9SACH

242. L-methionine:oxidized-thioredoxin S-oxidoreductase (reversible), EC 1.8.4.14
   TRX1 + L-Methionine S-oxide → H2O + L-methionine + TRX1 disulphide  (cytoplasm)
   Genes: A0A0A8LBT2_9SACH
   Note: NOTES: added after new annotation (PR #142)

243. L-methionine S-oxide transport via diffusion (extracellular) (reversible)
   L-Methionine S-oxide [cytoplasm] → L-Methionine S-oxide [extracellular]
   Note: NOTES: added after the Biolog update (PR #149); seed:rxn08915;L-Methionine S-oxide_S Source

244. L-methionine S-oxide transport via diffusion (extracellular)
   L-Methionine S-oxide [extracellular] → L-Methionine S-oxide [cytoplasm]
   Note: NOTES: added after the Biolog update (PR #149); seed:rxn08915;L-Methionine S-oxide_S Source

245. 2-keto-4-methylthiobutyrate transamination (No2)
   pmet_r_0026 + 2.584e-07 prot_A0A0A8LC42 → 2-oxoglutarate + L-methionine  (cytoplasm)
   Genes: A0A0A8LC42_9SACH

246. 2-keto-4-methylthiobutyrate transamination (No3)
   pmet_r_0026 + 2.584e-07 prot_A0A0A8L419 → 2-oxoglutarate + L-methionine  (cytoplasm)
   Genes: A0A0A8L419_9SACH

247. glutarate-semialdehyde:NAD+ oxidoreductase, EC 1.2.1.20
   H2O + NAD + 5-oxopentanoate → 2 H+ + NADH + glutarate  (cytoplasm)
   Note: NOTES: added after Gapfilling;

248. L-cysteinylglycine dipeptidase, EC 3.4.13.-
   H2O + L-cysteinylglycine → L-cysteine + L-glycine  (cytoplasm)
   Genes: A0A0A8L0I3_9SACH
   Note: NOTES: added after new annotation (PR #142)

249. thiazole phosphate synthesis (ribose 5-phosphate)
   H+ + L-cysteine + L-glycine + O-acetyl-L-homoserine + ribose-5-phosphate → 4-methyl-5-(2-phosphonooxyethyl)thiazole + acetate + ammonium + carbon dioxide + gamma-aminobutyrate + 3 H2O + pyruvate  (cytoplasm)

250. thiazole phosphate synthesis (xylulose 5-phosphate)
   D-xylulose 5-phosphate + H+ + L-cysteine + L-glycine + O-acetyl-L-homoserine → 4-methyl-5-(2-phosphonooxyethyl)thiazole + acetate + ammonium + carbon dioxide + gamma-aminobutyrate + 3 H2O + pyruvate  (cytoplasm)

251. L-cystine transport (reversible)
   H+ [cytoplasm] + L-cysteine [cytoplasm] → H+ [extracellular] + L-cysteine [extracellular]
   Genes: A0A0A8L199_9SACH or A0A0A8L8A9_9SACH or A0A0A8L0R6_9SACH or A0A0A8L147_9SACH or A0A0A8L0D3_9SACH

252. L-cystine transport
   H+ [extracellular] + L-cysteine [extracellular] → H+ [cytoplasm] + L-cysteine [cytoplasm]
   Genes: A0A0A8L199_9SACH or A0A0A8L8A9_9SACH or A0A0A8L0R6_9SACH or A0A0A8L147_9SACH or A0A0A8L0D3_9SACH

253. L-cysteinylglycine dipeptidase (reversible), EC 3.4.13.-
   L-cysteine + L-glycine → H2O + L-cysteinylglycine  (cytoplasm)
   Genes: A0A0A8L0I3_9SACH
   Note: NOTES: added after new annotation (PR #142)

254. L-cysteinylglycine transport
   H+ [cytoplasm] + L-cysteinylglycine [cytoplasm] → H+ [mitochondrion] + L-cysteinylglycine [mitochondrion]
   Note: NOTES: added after Gapfilling (PR #185); MNXR97002

255. Deaminated glutathione amidase (dGSH amidase) (EC 3.5.1.-) (Nitrilase homolog 1) (reversible)
   2-oxoglutarate + L-cysteinylglycine → H2O + N-(4-oxoglutarate)-L-cysteinylglycine  (mitochondrion)
   Genes: A0A0A8L6W9_9SACH
   Note: NOTES: added after new annotation (PR #142)

256. Deaminated glutathione amidase (dGSH amidase) (EC 3.5.1.-) (Nitrilase homolog 1)
   H2O + N-(4-oxoglutarate)-L-cysteinylglycine → 2-oxoglutarate + L-cysteinylglycine  (mitochondrion)
   Genes: A0A0A8L6W9_9SACH
   Note: NOTES: added after new annotation (PR #142)

257. L-cysteinylglycine transport (reversible)
   H+ [mitochondrion] + L-cysteinylglycine [mitochondrion] → H+ [cytoplasm] + L-cysteinylglycine [cytoplasm]
   Note: NOTES: added after Gapfilling (PR #185); MNXR97002

258. Amino-Acid N-Acetyltransferase (reversible)
   acetyl-CoA + L-cysteine → coenzyme A + H+ + N-acetyl-L-cysteine  (cytoplasm)
   Note: NOTES: added after the Biolog update (PR #149); bigg:RE2223M;N-acetyl-L-cysteine_S Source

259. Amino-Acid N-Acetyltransferase
   coenzyme A + H+ + N-acetyl-L-cysteine → acetyl-CoA + L-cysteine  (cytoplasm)
   Note: NOTES: added after the Biolog update (PR #149); bigg:RE2223M;N-acetyl-L-cysteine_S Source

260. alcohol acetyltransferase (2-methylbutanol), EC 2.3.1.84
   2-methylbutanol + acetyl-CoA → 2-methylbutyl acetate + coenzyme A  (cytoplasm)
   Genes: A0A0A8LD50_9SACH

261. 2-methylbutyl transport
   2-methylbutyl acetate [cytoplasm] → 2-methylbutyl acetate [extracellular]

262. alcohol acetyltransferase (ethanol), EC 2.3.1.84
   acetyl-CoA + ethanol → coenzyme A + ethyl acetate  (cytoplasm)
   Genes: A0A0A8LD50_9SACH

263. ethyl acetate-hydrolyzing esterase, EC 3.1.-.-
   ethyl acetate + H2O → acetate + ethanol + H+  (cytoplasm)
   Genes: A0A0A8L5S2_9SACH

264. ethanol transport
   ethanol [cytoplasm] → ethanol [extracellular]

265. ethanol transport (reversible)
   ethanol [extracellular] → ethanol [cytoplasm]

266. ethanol transport, mitochondrial
   ethanol [cytoplasm] → ethanol [mitochondrion]

267. ethanol transport, mitochondrial (reversible)
   ethanol [mitochondrion] → ethanol [cytoplasm]

268. acetic ester transport
   ethyl acetate [cytoplasm] → ethyl acetate [extracellular]

269. alcohol acetyltransferase (isoamyl alcohol), EC 2.3.1.84
   acetyl-CoA + isoamylol → coenzyme A + isoamyl acetate  (cytoplasm)
   Genes: A0A0A8LD50_9SACH

270. isoamyl acetate-hydrolyzing esterase, EC 3.1.-.-
   H2O + isoamyl acetate → acetate + H+ + isoamylol  (cytoplasm)
   Genes: A0A0A8L5S2_9SACH

271. isoamyl alcohol transport
   isoamylol [cytoplasm] → isoamylol [extracellular]

272. isoamyl alcohol transport (reversible)
   isoamylol [extracellular] → isoamylol [cytoplasm]

273. isoamyl alcohol transport
   isoamylol [cytoplasm] → isoamylol [mitochondrion]

274. isoamyl alcohol transport (reversible)
   isoamylol [mitochondrion] → isoamylol [cytoplasm]

275. isoamyl acetate transport
   isoamyl acetate [cytoplasm] → isoamyl acetate [extracellular]

276. alcohol acetyltransferase (isobutyl alcohol), EC 2.3.1.84
   acetyl-CoA + isobutanol → coenzyme A + isobutyl acetate  (cytoplasm)
   Genes: A0A0A8LD50_9SACH

277. isobutyl acetate-hydrolyzing esterase, EC 3.1.-.-
   H2O + isobutyl acetate → acetate + H+ + isobutanol  (cytoplasm)
   Genes: A0A0A8L5S2_9SACH

278. isobutyl alcohol transport
   isobutanol [cytoplasm] → isobutanol [extracellular]

279. isobutyl alcohol transport (reversible)
   isobutanol [extracellular] → isobutanol [cytoplasm]

280. isobutyl alcohol transport
   isobutanol [cytoplasm] → isobutanol [mitochondrion]

281. isobutyl alcohol transport (reversible)
   isobutanol [mitochondrion] → isobutanol [cytoplasm]

282. isobutyl acetate transport
   isobutyl acetate [cytoplasm] → isobutyl acetate [extracellular]

283. alcohol acetyltransferase (phenylethanol alcohol), EC 2.3.1.84
   2-phenylethanol + acetyl-CoA → coenzyme A + phenethyl acetate  (cytoplasm)
   Genes: A0A0A8LD50_9SACH

284. phenethyl acetate transport
   phenethyl acetate [cytoplasm] → phenethyl acetate [extracellular]

285. serine O-acetyltransferase
   acetyl-CoA + L-serine → coenzyme A + O-acetyl-L-serine  (cytoplasm)
   Genes: (A0A0A8LA01_9SACH and A0A0A8L8X6_9SACH and A0A0A8L827_9SACH) or (A0A0A8LA01_9SACH and A0A0A8L8X6_9SACH)

286. acetyl-CoA transport
   acetyl-CoA [cytoplasm] → acetyl-CoA [nucleus]

287. acetyl-CoA transport (reversible)
   acetyl-CoA [nucleus] → acetyl-CoA [cytoplasm]

288. diamine transaminase
   acetyl-CoA + spermine → coenzyme A + H+ + N(1)-acetylspermine  (cytoplasm)
   Genes: A0A0A8L954_9SACH

289. spermidine acetyltransferase
   acetyl-CoA + spermidine → coenzyme A + H+ + N(1)-acetylspermidine  (cytoplasm)

290. acetyl-CoA:L-lysine N6-acetyltransferase, EC 2.3.1.-
   acetyl-CoA + L-lysine → coenzyme A + H+ + N(6)-acetyl-L-lysine  (cytoplasm)
   Note: NOTES: added after Gapfilling;

291. Acetylcysteine transport via proton symport (reversible)
   H+ [cytoplasm] + N-acetyl-L-cysteine [cytoplasm] → H+ [extracellular] + N-acetyl-L-cysteine [extracellular]
   Note: NOTES: added after the Biolog update (PR #149); seed:rxn12528;N-acetyl-L-cysteine_S Source

292. Acetylcysteine transport via proton symport
   H+ [extracellular] + N-acetyl-L-cysteine [extracellular] → H+ [cytoplasm] + N-acetyl-L-cysteine [cytoplasm]
   Note: NOTES: added after the Biolog update (PR #149); seed:rxn12528;N-acetyl-L-cysteine_S Source

293. MNXR97026, EC 3.6.3.21
   ATP [cytoplasm] + H2O [cytoplasm] + L-cysteine [extracellular] → ADP [cytoplasm] + H+ [cytoplasm] + L-cysteine [cytoplasm] + phosphate [cytoplasm]
   Genes: A0A0A8LCX5_9SACH

294. glycine transport
   L-glycine [cytoplasm] → L-glycine [mitochondrion]
   Genes: A0A0A8L073_9SACH

295. glycine transport (reversible)
   L-glycine [mitochondrion] → L-glycine [cytoplasm]
   Genes: A0A0A8L073_9SACH

296. Glycine transport (vacuole)
   H+ [cytoplasm] + L-glycine [cytoplasm] → H+ [vacuole] + L-glycine [vacuole]
   Note: NOTES: added after the Biolog update (PR #149); rhea:28899;L-glycine_N Source

297. Glycine transport (vacuole) (reversible)
   H+ [vacuole] + L-glycine [vacuole] → H+ [cytoplasm] + L-glycine [cytoplasm]
   Note: NOTES: added after the Biolog update (PR #149); rhea:28899;L-glycine_N Source

298. glycine:oxygen oxidoreductase (deaminating);Aminoacetic acid:oxygen oxidoreductase (deaminating), EC 1.4.3.19, 1.4.3.3
   H2O + L-glycine + oxygen → ammonium + glyoxylate + hydrogen peroxide  (cytoplasm)
   Genes: A0A0A8L8H6_9SACH or A0A0A8L122_9SACH or A0A0A8L407_9SACH

299. glycine transport (reversible)
   H+ [cytoplasm] + L-glycine [cytoplasm] → H+ [extracellular] + L-glycine [extracellular]
   Genes: A0A0A8L199_9SACH or A0A0A8L8A9_9SACH or A0A0A8L0R6_9SACH or A0A0A8L5K9_9SACH or A0A0A8LAL6_9SACH or A0A0A8LBX2_9SACH or A0A0A8L7G4_9SACH or A0A0A8L147_9SACH or A0A0A8L0D3_9SACH

300. glycine transport
   H+ [extracellular] + L-glycine [extracellular] → H+ [cytoplasm] + L-glycine [cytoplasm]
   Genes: A0A0A8L199_9SACH or A0A0A8L8A9_9SACH or A0A0A8L0R6_9SACH or A0A0A8L5K9_9SACH or A0A0A8LAL6_9SACH or A0A0A8LBX2_9SACH or A0A0A8L7G4_9SACH or A0A0A8L147_9SACH or A0A0A8L0D3_9SACH

301. Cys-Gly metallodipeptidase DUG1 (EC 3.4.13.-) (Deficient in utilization of glutathione protein 1) (GSH degradosomal complex subunit DUG1) (reversible)
   L-glycine + S-Substituted L-cysteine → H2O + R-S-Cysteinylglycine  (cytoplasm)
   Genes: A0A0A8L0I3_9SACH
   Note: NOTES: added after new annotation (PR #142)

302. Cys-Gly metallodipeptidase DUG1 (EC 3.4.13.-) (Deficient in utilization of glutathione protein 1) (GSH degradosomal complex subunit DUG1)
   H2O + R-S-Cysteinylglycine → L-glycine + S-Substituted L-cysteine  (cytoplasm)
   Genes: A0A0A8L0I3_9SACH
   Note: NOTES: added after new annotation (PR #142)

303. Thiamine thiazole synthase (Thiazole biosynthetic enzyme) (No1)
   L-glycine + NAD + Sulfur donor + 9.5785e-05 prot_A0A0A8L3D5 → 3 H2O + nicotinamide + ADP-5-ethyl-4-methylthiazole-2-carboxylate  (cytoplasm)
   Genes: A0A0A8L3D5_9SACH

304. nicotinamide diffusion
   nicotinamide [cytoplasm] → nicotinamide [nucleus]

305. nicotinamide diffusion (reversible)
   nicotinamide [nucleus] → nicotinamide [cytoplasm]

306. nicotinamide N-methyltransferase (No1)
   nicotinamide + S-adenosyl-L-methionine + 3.9683e-05 prot_A0A0A8L3U5 → 1-methylnicotinamide + S-adenosyl-L-homocysteine  (cytoplasm)
   Genes: A0A0A8L3U5_9SACH

307. S-adenosyl-L-homocysteine transport
   S-adenosyl-L-homocysteine [cytoplasm] → S-adenosyl-L-homocysteine [mitochondrion]

308. S-adenosyl-L-homocysteine transport (reversible)
   S-adenosyl-L-homocysteine [mitochondrion] → S-adenosyl-L-homocysteine [cytoplasm]

309. S-adenosyl-L-homocysteine transport, cytoplasm-ER membrane
   S-adenosyl-L-homocysteine [cytoplasm] → S-adenosyl-L-homocysteine [endoplasmic reticulum membrane]

310. S-adenosyl-L-homocysteine transport, cytoplasm-ER membrane (reversible)
   S-adenosyl-L-homocysteine [endoplasmic reticulum membrane] → S-adenosyl-L-homocysteine [cytoplasm]

311. Cytochrome c lysine N-methyltransferase 1 (EC 2.1.1.59) (reversible)
   H+ + S-adenosyl-L-homocysteine + [cytochrome c]-N6-methyl-L-lysine → S-adenosyl-L-methionine + [cytochrome c]-L-lysine  (cytoplasm)
   Genes: A0A0A8L821_9SACH
   Note: NOTES: added after new annotation (PR #142)

312. 3-isopropylmalate 3-methyltransferase, EC 2.1.1.145
   (2R,3S)-3-isopropylmalate + S-adenosyl-L-methionine → 3-hydroxy-2-isopropyl-4-methoxy-4-oxobutanoate + S-adenosyl-L-homocysteine  (cytoplasm)
   Genes: A0A0A8L5E9_9SACH

313. S-adenosyl-L-methionine:carnosine N-methyltransferase (reversible), EC 2.1.1.22
   H+ + S-adenosyl-L-homocysteine + anserine → S-adenosyl-L-methionine + carnosine  (cytoplasm)
   Genes: A0A0A8LBG0_9SACH
   Note: NOTES: added after new annotation (PR #142)

314. diphthine synthase, EC 2.1.1.314
   2-(3-amino-3-carboxypropyl)-L-histidine + S-adenosyl-L-methionine → 2-[3-carboxy-3-(methylammonio)propyl]-L-histidine + H+ + S-adenosyl-L-homocysteine  (cytoplasm)
   Genes: A0A0A8LDD8_9SACH

315. S-Adenosyl-L-methionine:protein-C-terminal-S-farnesyl-L-cysteine O-methyltransferase (reversible) (No1)
   S-adenosyl-L-homocysteine + Protein C-terminal S-farnesyl-L-cysteine methyl ester + 0.00022222 prot_A0A0A8L890 → S-adenosyl-L-methionine + Protein C-terminal S-farnesyl-L-cysteine  (cytoplasm)
   Genes: A0A0A8L890_9SACH

316. hnRNP arginine N-methyltransferase, EC 2.1.1.-
   L-histidine + S-adenosyl-L-methionine → H+ + N(pros)-methyl-L-histidine + S-adenosyl-L-homocysteine  (cytoplasm)
   Genes: A0A0A8KZZ3_9SACH

317. trans-aconitate 3-methyltransferase, EC 2.1.1.145
   S-adenosyl-L-methionine + trans-aconitate → (2E)-3-(methoxycarbonyl)pent-2-enedioic acid + S-adenosyl-L-homocysteine  (cytoplasm)
   Genes: A0A0A8L5E9_9SACH

318. S-adenosyl-L-methionine transport
   S-adenosyl-L-methionine [cytoplasm] → S-adenosyl-L-methionine [mitochondrion]
   Genes: A0A0A8L3V3_9SACH

319. S-adenosyl-L-methionine transport (reversible)
   S-adenosyl-L-methionine [mitochondrion] → S-adenosyl-L-methionine [cytoplasm]
   Genes: A0A0A8L3V3_9SACH

320. cholestenol delta-isomerase, lumped reaction
   oxygen + S-adenosyl-L-methionine + zymosterol → ergosta-5,7,22,24(28)-tetraen-3beta-ol + H+ + 2 H2O + S-adenosyl-L-homocysteine  (cytoplasm)

321. ergosta-5,6,22,24,(28)-tetraen-3beta-ol transport
   ergosta-5,7,22,24(28)-tetraen-3beta-ol [cytoplasm] → ergosta-5,7,22,24(28)-tetraen-3beta-ol [endoplasmic reticulum]

322. ergosta-5,6,22,24,(28)-tetraen-3beta-ol transport (reversible)
   ergosta-5,7,22,24(28)-tetraen-3beta-ol [endoplasmic reticulum] → ergosta-5,7,22,24(28)-tetraen-3beta-ol [cytoplasm]

323. ergosta-5,7,22,24(28)-tetraen-3beta-ol transport (reversible)
   ergosta-5,7,22,24(28)-tetraen-3beta-ol [cytoplasm] → ergosta-5,7,22,24(28)-tetraen-3beta-ol [extracellular]

324. ergosta-5,7,22,24(28)-tetraen-3beta-ol transport
   ergosta-5,7,22,24(28)-tetraen-3beta-ol [extracellular] → ergosta-5,7,22,24(28)-tetraen-3beta-ol [cytoplasm]

325. S-adenosyl-L-methionine transport, cytoplasm-ER membrane
   S-adenosyl-L-methionine [cytoplasm] → S-adenosyl-L-methionine [endoplasmic reticulum membrane]

326. S-adenosyl-L-methionine transport, cytoplasm-ER membrane (reversible)
   S-adenosyl-L-methionine [endoplasmic reticulum membrane] → S-adenosyl-L-methionine [cytoplasm]

327. Cytochrome c lysine N-methyltransferase 1 (EC 2.1.1.59)
   S-adenosyl-L-methionine + [cytochrome c]-L-lysine → H+ + S-adenosyl-L-homocysteine + [cytochrome c]-N6-methyl-L-lysine  (cytoplasm)
   Genes: A0A0A8L821_9SACH
   Note: NOTES: added after new annotation (PR #142)

328. S-adenosyl-L-methionine:carnosine N-methyltransferase, EC 2.1.1.22
   S-adenosyl-L-methionine + carnosine → H+ + S-adenosyl-L-homocysteine + anserine  (cytoplasm)
   Genes: A0A0A8LBG0_9SACH
   Note: NOTES: added after new annotation (PR #142)

329. S-adenosyl-L-methionine transport
   S-adenosyl-L-methionine [cytoplasm] → S-adenosyl-L-methionine [nucleus]
   Note: NOTES: added after Gapfilling (PR #185); MNXR95809

330. S-adenosyl-L-methionine transport (reversible)
   S-adenosyl-L-methionine [nucleus] → S-adenosyl-L-methionine [cytoplasm]
   Note: NOTES: added after Gapfilling (PR #185); MNXR95809

331. S-Adenosyl-L-methionine:protein-C-terminal-S-farnesyl-L-cysteine O-methyltransferase (No1)
   S-adenosyl-L-methionine + Protein C-terminal S-farnesyl-L-cysteine + 0.00022222 prot_A0A0A8L890 → S-adenosyl-L-homocysteine + Protein C-terminal S-farnesyl-L-cysteine methyl ester  (cytoplasm)
   Genes: A0A0A8L890_9SACH

332. S-Adenosyl-L-methionine:histone-L-lysine N6-methyltransferase (arm)
   S-adenosyl-L-methionine + L-lysine-[histone] → pmet_r_4193  (nucleus)
   Genes: A0A0A8KZQ3_9SACH or A0A0A8LBZ4_9SACH or A0A0A8L0V6_9SACH or A0A0A8LDM4_9SACH

333. S-Adenosyl-L-methionine:histone-L-lysine N6-methyltransferase (No1)
   pmet_r_4193 [nucleus] + 0.0073099 prot_A0A0A8KZQ3 [cytoplasm] → H+ [nucleus] + S-adenosyl-L-homocysteine [nucleus] + N6-methyl-L-lysine-[histone] [nucleus]
   Genes: A0A0A8KZQ3_9SACH

334. S-Adenosyl-L-methionine:histone-L-lysine N6-methyltransferase (reversible) (arm)
   H+ + S-adenosyl-L-homocysteine + N6-methyl-L-lysine-[histone] → pmet_r_4193_REV  (nucleus)
   Genes: A0A0A8KZQ3_9SACH or A0A0A8LBZ4_9SACH or A0A0A8L0V6_9SACH or A0A0A8LDM4_9SACH

335. S-Adenosyl-L-methionine:histone-L-lysine N6-methyltransferase (reversible) (No1)
   0.0073099 prot_A0A0A8KZQ3 [cytoplasm] + pmet_r_4193_REV [nucleus] → S-adenosyl-L-methionine [nucleus] + L-lysine-[histone] [nucleus]
   Genes: A0A0A8KZQ3_9SACH

336. S-Adenosyl-L-methionine:histone-L-lysine N6-methyltransferase (reversible) (No2)
   0.0073099 prot_A0A0A8LBZ4 [cytoplasm] + pmet_r_4193_REV [nucleus] → S-adenosyl-L-methionine [nucleus] + L-lysine-[histone] [nucleus]
   Genes: A0A0A8LBZ4_9SACH

337. S-Adenosyl-L-methionine:histone-L-lysine N6-methyltransferase (reversible) (No3)
   0.0073099 prot_A0A0A8L0V6 [cytoplasm] + pmet_r_4193_REV [nucleus] → S-adenosyl-L-methionine [nucleus] + L-lysine-[histone] [nucleus]
   Genes: A0A0A8L0V6_9SACH

338. S-Adenosyl-L-methionine:histone-L-lysine N6-methyltransferase (reversible) (No4)
   0.0073099 prot_A0A0A8LDM4 [cytoplasm] + pmet_r_4193_REV [nucleus] → S-adenosyl-L-methionine [nucleus] + L-lysine-[histone] [nucleus]
   Genes: A0A0A8LDM4_9SACH

339. S-Adenosyl-L-methionine:histone-L-lysine N6-methyltransferase (No2)
   pmet_r_4193 [nucleus] + 0.0073099 prot_A0A0A8LBZ4 [cytoplasm] → H+ [nucleus] + S-adenosyl-L-homocysteine [nucleus] + N6-methyl-L-lysine-[histone] [nucleus]
   Genes: A0A0A8LBZ4_9SACH

340. S-Adenosyl-L-methionine:histone-L-lysine N6-methyltransferase (No3)
   pmet_r_4193 [nucleus] + 0.0073099 prot_A0A0A8L0V6 [cytoplasm] → H+ [nucleus] + S-adenosyl-L-homocysteine [nucleus] + N6-methyl-L-lysine-[histone] [nucleus]
   Genes: A0A0A8L0V6_9SACH

341. S-Adenosyl-L-methionine:histone-L-lysine N6-methyltransferase (No4)
   pmet_r_4193 [nucleus] + 0.0073099 prot_A0A0A8LDM4 [cytoplasm] → H+ [nucleus] + S-adenosyl-L-homocysteine [nucleus] + N6-methyl-L-lysine-[histone] [nucleus]
   Genes: A0A0A8LDM4_9SACH

342. protein N6-(octanoyl)lysine:sulfur sulfurtransferase (No1)
   2 S-adenosyl-L-methionine [mitochondrion] + Protein N6-(octanoyl)lysine [mitochondrion] + 2 Sulfur donor [mitochondrion] + 5.2312e-08 prot_A0A0A8LAZ0 [cytoplasm] → 2 L-methionine [mitochondrion] + Protein N6-(lipoyl)lysine [mitochondrion] + 2 5'-Deoxyadenosine [mitochondrion]
   Genes: A0A0A8LAZ0_9SACH

343. methionine transport
   L-methionine [mitochondrion] → L-methionine [cytoplasm]
   Genes: A0A0A8L199_9SACH or A0A0A8L8A9_9SACH or A0A0A8L0R6_9SACH or A0A0A8L147_9SACH or A0A0A8L0D3_9SACH

344. protein N6-(octanoyl)lysine:sulfur sulfurtransferase (reversible) (No1)
   2 L-methionine [mitochondrion] + Protein N6-(lipoyl)lysine [mitochondrion] + 2 5'-Deoxyadenosine [mitochondrion] + 5.2312e-08 prot_A0A0A8LAZ0 [cytoplasm] → 2 S-adenosyl-L-methionine [mitochondrion] + Protein N6-(octanoyl)lysine [mitochondrion] + 2 Sulfur donor [mitochondrion]
   Genes: A0A0A8LAZ0_9SACH

345. octanoyl-[acp]:sulfur sulfurtransferase (No1)
   octanoyl-ACP [mitochondrion] + 2 S-adenosyl-L-methionine [mitochondrion] + 2 Sulfur donor [mitochondrion] + 5.2312e-08 prot_A0A0A8LAZ0 [cytoplasm] → 2 L-methionine [mitochondrion] + Lipoyl-[acp] [mitochondrion] + 2 5'-Deoxyadenosine [mitochondrion]
   Genes: A0A0A8LAZ0_9SACH

346. octanoyl-[acp]:sulfur sulfurtransferase (reversible) (No1)
   2 L-methionine [mitochondrion] + Lipoyl-[acp] [mitochondrion] + 2 5'-Deoxyadenosine [mitochondrion] + 5.2312e-08 prot_A0A0A8LAZ0 [cytoplasm] → octanoyl-ACP [mitochondrion] + 2 S-adenosyl-L-methionine [mitochondrion] + 2 Sulfur donor [mitochondrion]
   Genes: A0A0A8LAZ0_9SACH

347. octanoyl-[acp]:protein N6-octanoyltransferase (No1)
   octanoyl-ACP [mitochondrion] + Apoprotein [mitochondrion] + 2.0129e-05 prot_A0A0A8L7F2 [cytoplasm] → ACP1 [mitochondrion] + Protein N6-(octanoyl)lysine [mitochondrion]
   Genes: A0A0A8L7F2_9SACH

348. octanoyl-[acp]:protein N6-octanoyltransferase (reversible) (No1)
   ACP1 [mitochondrion] + Protein N6-(octanoyl)lysine [mitochondrion] + 2.0129e-05 prot_A0A0A8L7F2 [cytoplasm] → octanoyl-ACP [mitochondrion] + Apoprotein [mitochondrion]
   Genes: A0A0A8L7F2_9SACH

349. lipoyl-[acp]:protein N6-lipoyltransferase (No1)
   Apoprotein [mitochondrion] + Lipoyl-[acp] [mitochondrion] + 2.0129e-05 prot_A0A0A8L7F2 [cytoplasm] → ACP1 [mitochondrion] + Protein N6-(lipoyl)lysine [mitochondrion]
   Genes: A0A0A8L7F2_9SACH

350. lipoyl-[acp]:protein N6-lipoyltransferase (reversible) (No1)
   ACP1 [mitochondrion] + Protein N6-(lipoyl)lysine [mitochondrion] + 2.0129e-05 prot_A0A0A8L7F2 [cytoplasm] → Apoprotein [mitochondrion] + Lipoyl-[acp] [mitochondrion]
   Genes: A0A0A8L7F2_9SACH

351. Thiamine thiazole synthase (Thiazole biosynthetic enzyme) (reversible) (No1)
   3 H2O + nicotinamide + ADP-5-ethyl-4-methylthiazole-2-carboxylate + 0.013889 prot_A0A0A8L3D5 → L-glycine + NAD + Sulfur donor  (cytoplasm)
   Genes: A0A0A8L3D5_9SACH

352. ATP:D-ribulose 5-phosphotransferase, EC 2.7.1.16, 2.7.1.47
   ADP + D-ribulose 5-phosphate + H+ → ATP + D-ribulose  (cytoplasm)
   Genes: A0A0A8LBK0_9SACH
   Note: NOTES: added after Gapfilling;

353. D-arabinitol:D+ 2-oxidoreductase (D-ribulose-forming) (reversible), EC 1.1.1.250
   H+ + NADH + D-ribulose → NAD + D-arabinitol  (cytoplasm)
   Genes: A0A0A8KZJ3_9SACH

354. D-arabinitol:NAT 4-oxidoreductase, EC 1.1.1.11
   NAD + D-arabinitol → D-xylulose + H+ + NADH  (cytoplasm)
   Note: NOTES: added after the Biolog update (PR #149); rhea:17921;D-arabinose_C Source

355. D-arabinitol:D+ 2-oxidoreductase (D-ribulose-forming), EC 1.1.1.250
   NAD + D-arabinitol → H+ + NADH + D-ribulose  (cytoplasm)
   Genes: A0A0A8KZJ3_9SACH

356. ATP:D-ribulose 5-phosphotransferase (reversible), EC 2.7.1.16, 2.7.1.47
   ATP + D-ribulose → ADP + D-ribulose 5-phosphate + H+  (cytoplasm)
   Genes: A0A0A8LBK0_9SACH
   Note: NOTES: added after Gapfilling;

357. glutaminase
   H2O + L-glutamine → ammonium + L-glutamate  (cytoplasm)
   Genes: A0A0A8L0B3_9SACH

358. L-glutamine transport
   H+ [vacuole] + L-glutamine [cytoplasm] → H+ [cytoplasm] + L-glutamine [vacuole]
   Genes: A0A0A8L695_9SACH

359. L-glutamine transport
   L-glutamine [cytoplasm] → L-glutamine [nucleus]

360. L-glutamine transport (reversible)
   L-glutamine [nucleus] → L-glutamine [cytoplasm]

361. L-glutamine transport
   L-glutamine [cytoplasm] → L-glutamine [mitochondrion]
   Note: NOTES: added after Gapfilling (PR #185); MNXR100259

362. L-glutamine transport (reversible)
   L-glutamine [mitochondrion] → L-glutamine [cytoplasm]
   Note: NOTES: added after Gapfilling (PR #185); MNXR100259

363. L-glutamine transport (reversible)
   H+ [cytoplasm] + L-glutamine [cytoplasm] → H+ [extracellular] + L-glutamine [extracellular]
   Genes: A0A0A8L199_9SACH or A0A0A8L8A9_9SACH or A0A0A8L0R6_9SACH or A0A0A8L5K9_9SACH or A0A0A8L7G4_9SACH or A0A0A8L147_9SACH or A0A0A8L0D3_9SACH

364. L-glutamine transport
   H+ [extracellular] + L-glutamine [extracellular] → H+ [cytoplasm] + L-glutamine [cytoplasm]
   Genes: A0A0A8L199_9SACH or A0A0A8L8A9_9SACH or A0A0A8L0R6_9SACH or A0A0A8L5K9_9SACH or A0A0A8L7G4_9SACH or A0A0A8L147_9SACH or A0A0A8L0D3_9SACH

365. Glutamyl-tRNA(Gln) amidotransferase subunit B, mitochondrial (Glu-AdT subunit B) (EC 6.3.5.-) (Cytochrome c oxidase assembly factor PET112) (No1)
   ATP [mitochondrion] + H2O [mitochondrion] + L-glutamyl-tRNA(Gln) [mitochondrion] + L-glutamine [mitochondrion] + 4.3403e-05 prot_A0A0A8L7J1 [cytoplasm] → ADP [mitochondrion] + 2 H+ [mitochondrion] + L-glutamate [mitochondrion] + phosphate [mitochondrion] + Gln-tRNA(Gln) [mitochondrion]
   Genes: A0A0A8L7J1_9SACH

366. uracil hydro-lyase (adding D-ribose 5-phosphate;pseudouridine-5'-phosphate-forming), EC 4.2.1.70
   uracil + aldehydo-D-ribose 5-phosphate → H2O + pseudouridine 5'-phosphate  (cytoplasm)
   Genes: A0A0A8L242_9SACH

367. yUMP synthetase (reversible), EC 5.4.99.-, 5.4.99.25, 5.4.99.44, 5.4.99.45
   H2O + pseudouridine 5'-phosphate → ribose-5-phosphate + uracil  (cytoplasm)
   Genes: A0A0A8L0U0_9SACH or A0A0A8L333_9SACH or A0A0A8L1W0_9SACH

368. yUMP synthetase, EC 5.4.99.-, 5.4.99.25, 5.4.99.44, 5.4.99.45
   ribose-5-phosphate + uracil → H2O + pseudouridine 5'-phosphate  (cytoplasm)
   Genes: A0A0A8L0U0_9SACH or A0A0A8L333_9SACH or A0A0A8L1W0_9SACH

369. uracil hydro-lyase (adding D-ribose 5-phosphate;pseudouridine-5'-phosphate-forming) (reversible), EC 4.2.1.70
   H2O + pseudouridine 5'-phosphate → uracil + aldehydo-D-ribose 5-phosphate  (cytoplasm)
   Genes: A0A0A8L242_9SACH

370. r_5215, EC 1.2.4.-
   H2O + NAD + 6-acetamido-2-oxohexanoate → carbon dioxide + H+ + NADH + 5-acetamidopentanoate  (cytoplasm)
   Note: NOTES: added after Gapfilling;

371. 5-Acetamidopentanoate amidohydrolase, EC 3.5.1.63
   H2O + 5-acetamidopentanoate → acetate + 5-aminopentanoate  (cytoplasm)
   Note: NOTES: added after Gapfilling;

372. 3-oxopropanoate carboxy-lyase, EC 4.1.1.-, 4.2.1.155
   H+ + 3-oxopropanoate → acetaldehyde + carbon dioxide  (cytoplasm)
   Note: NOTES: metabolites observed in metabolomics data (PR #156)

373. 3-Oxalomalate transport via proton symport (reversible)
   H+ [cytoplasm] + 3-oxalomalate(3-) [cytoplasm] → H+ [extracellular] + 3-oxalomalate(3-) [extracellular]
   Note: NOTES: added after the Biolog update (PR #149); seed:rxn12545;3-oxalomalate(3-)_C Source

374. 3-Oxalomalate transport via proton symport
   H+ [extracellular] + 3-oxalomalate(3-) [extracellular] → H+ [cytoplasm] + 3-oxalomalate(3-) [cytoplasm]
   Note: NOTES: added after the Biolog update (PR #149); seed:rxn12545;3-oxalomalate(3-)_C Source

375. citrate hydroxymutase (arm)
   citrate → pmet_r_4262  (mitochondrion)
   Genes: A0A0A8L506_9SACH or A0A0A8L3X5_9SACH

376. citrate hydroxymutase (No1)
   1.382e-10 prot_A0A0A8L506 [cytoplasm] + pmet_r_4262 [mitochondrion] → isocitrate [mitochondrion]
   Genes: A0A0A8L506_9SACH

377. citrate hydroxymutase (reversible) (arm)
   isocitrate → pmet_r_4262_REV  (mitochondrion)
   Genes: A0A0A8L506_9SACH or A0A0A8L3X5_9SACH

378. citrate hydroxymutase (reversible) (No1)
   1.382e-10 prot_A0A0A8L506 [cytoplasm] + pmet_r_4262_REV [mitochondrion] → citrate [mitochondrion]
   Genes: A0A0A8L506_9SACH

379. citrate hydroxymutase (reversible) (No2)
   1.382e-10 prot_A0A0A8L3X5 [cytoplasm] + pmet_r_4262_REV [mitochondrion] → citrate [mitochondrion]
   Genes: A0A0A8L3X5_9SACH

380. citrate hydroxymutase (No2)
   1.382e-10 prot_A0A0A8L3X5 [cytoplasm] + pmet_r_4262 [mitochondrion] → isocitrate [mitochondrion]
   Genes: A0A0A8L3X5_9SACH

381. citrate transport (reversible)
   citrate [cytoplasm] → citrate [extracellular]

382. citrate transport
   citrate [extracellular] → citrate [cytoplasm]

383. Phosphoenolpyruvate transport in via proton symport (reversible)
   H+ [cytoplasm] + phosphoenolpyruvate [cytoplasm] → H+ [extracellular] + phosphoenolpyruvate [extracellular]
   Note: NOTES: added after the Biolog update (PR #149); seed:rxn05630;phosphoenolpyruvate_P Source

384. Phosphoenolpyruvate transport in via proton symport
   H+ [extracellular] + phosphoenolpyruvate [extracellular] → H+ [cytoplasm] + phosphoenolpyruvate [cytoplasm]
   Note: NOTES: added after the Biolog update (PR #149); seed:rxn05630;phosphoenolpyruvate_P Source

385. Ala-Leu transport via proton symport (cytosol to vacuole) (reversible)
   H+ [vacuole] + Ala-Leu [vacuole] → H+ [cytoplasm] + Ala-Leu [cytoplasm]
   Note: NOTES: added after the Biolog update (PR #149); Ala-Leu_N Source

386. Ala-Leu transport via proton symport (cytosol to vacuole)
   H+ [cytoplasm] + Ala-Leu [cytoplasm] → H+ [vacuole] + Ala-Leu [vacuole]
   Note: NOTES: added after the Biolog update (PR #149); Ala-Leu_N Source

387. Ala-Leu transport via proton symport (extracellular to cytosol) (reversible)
   H+ [cytoplasm] + Ala-Leu [cytoplasm] → H+ [extracellular] + Ala-Leu [extracellular]
   Genes: A0A0A8L6C7_9SACH or A0A0A8L320_9SACH or A0A0A8L8T9_9SACH or A0A0A8L6C7_9SACH
   Note: NOTES: added after the Biolog update (PR #149); Ala-Leu_N Source

388. Ala-Leu transport via proton symport (extracellular to cytosol)
   H+ [extracellular] + Ala-Leu [extracellular] → H+ [cytoplasm] + Ala-Leu [cytoplasm]
   Genes: A0A0A8L6C7_9SACH or A0A0A8L320_9SACH or A0A0A8L8T9_9SACH or A0A0A8L6C7_9SACH
   Note: NOTES: added after the Biolog update (PR #149); Ala-Leu_N Source

389. L-alanylglycine transport via proton antiport (reversible)
   H+ [vacuole] + Ala-Gly [vacuole] → H+ [cytoplasm] + Ala-Gly [cytoplasm]
   Note: NOTES: added after the Biolog update (PR #149); seed:rxn12625;Ala-Gly_N Source